Histidine metabolism in Marinitoga piezophila (strain DSM 14283 / JCM 11233 / KA3)
Subsystem of Path2Models BMID000000142027, a genome-scale metabolic model of Marinitoga piezophila (strain DSM 14283 / JCM 11233 / KA3). It holds 10 reactions and 2 genes.
The model assigns no subsystems; reactions are grouped by the KEGG pathway of their KEGG reaction, so a group may be only a fragment of its pathway. Arrows are two-way because the pipeline did not curate directions.

1. 1-(5-phospho-D-ribosyl)-ATP:diphosphate phospho-alpha-D-ribosyl-transferase, EC 2.4.2.17
   ATP + 5-phosphoribosyl diphosphate <-> diphosphate(3-) + 1-(5-phospho-D-ribosyl)-ATP  (intracellular)
   KEGG R01071

2. Phosphoribosyl-ATP pyrophosphohydrolase, EC 3.6.1.31
   H(+) + diphosphate(3-) + 1-(5-phosphoribosyl)-5'-AMP <-> 1-(5-phospho-D-ribosyl)-ATP + H2O  (intracellular)
   KEGG R04035

3. 1-(5-phospho-D-ribosyl)-AMP 1,6-hydrolase, EC 3.5.4.19
   1-(5-phospho-D-ribosyl)-5-[(5-phospho-D-ribosylamino)methylideneamino]imidazole-4-carboxamide(4-) <-> 1-(5-phosphoribosyl)-5'-AMP + H2O  (intracellular)
   KEGG R04037

4. N-(5'-Phospho-D-ribosylformimino)-5-amino-1- (5''-phospho-D-ribosyl)-4-imidazolecarboxamide ketol-isomerase, EC 5.3.1.16
   1-(5-phospho-D-ribosyl)-5-[(5-phospho-D-ribosylamino)methylideneamino]imidazole-4-carboxamide(4-) <-> 5-[(5-phospho-1-deoxy-D-ribulos-1-ylimino)methylamino]-1-(5-phospho-D-ribosyl)imidazole-4-carboxamide  (intracellular)
   KEGG R04640

5. R04558, EC 2.4.2.-, 4.1.3.-
   H(+) + D-erythro-1-(imidazol-4-yl)glycerol 3-phosphate(2-) + 5-amino-1-(5-phospho-D-ribosyl)imidazole-4-carboxamide(2-) + L-glutamate <-> 5-[(5-phospho-1-deoxy-D-ribulos-1-ylimino)methylamino]-1-(5-phospho-D-ribosyl)imidazole-4-carboxamide + L-glutamine zwitterion  (intracellular)
   KEGG R04558

6. D-erythro-1-(Imidazol-4-yl)glycerol 3-phosphate hydro-lyase, EC 4.2.1.19
   3-(imidazol-4-yl)-2-oxopropyl phosphate(2-) + H2O <-> D-erythro-1-(imidazol-4-yl)glycerol 3-phosphate(2-)  (intracellular)
   KEGG R03457

7. 5-Amino-2-oxopentanoate:2-oxoglutarate aminotransferase, EC 2.6.1.9
   3-(imidazol-4-yl)-2-oxopropyl phosphate(2-) + L-glutamate <-> L-histidinol phosphate(1-) + 2-oxoglutarate  (intracellular)
   Genes: MetaCyc_GI5V_35_MONOMER
   KEGG R03243

8. L-Histidinol-phosphate phosphohydrolase, EC 3.1.3.15
   L-histidinol(1+) + phosphate <-> L-histidinol phosphate(1-) + H2O  (intracellular)
   Genes: MetaCyc_GI5V_1234_MONOMER
   KEGG R03013

9. L-Histidinol:NAD+ oxidoreductase, EC 1.1.1.23
   H(+) + NADH(2-) + L-histidinal <-> L-histidinol(1+) + NAD(+)  (intracellular)
   KEGG R03012

10. L-histidinal:NAD+ oxidoreductase, EC 1.1.1.23
   H2O + L-histidinal + NAD(+) <-> 2 H(+) + NADH(2-) + L-histidine zwitterion  (intracellular)
   KEGG R01163

Genes: MetaCyc_GI5V_1234_MONOMER, MetaCyc_GI5V_35_MONOMER